Reactions with no subsystem in an organism or community that the file does not name (part 3 of 112)
Subsystem of modelKMX_HSA (edkerk/pcSecYeastSpecies), a genome-scale metabolic model of an organism or community that the file does not name. It holds 17131 reactions and 738 genes.

- NADH + S-formylglutathione → NAD + S-(hydroxymethyl)glutathione in the mitochondrion. S-(hydroxymethyl)glutathione dehydrogenase, encoded by KLMA_50315.
- NAD + S-(hydroxymethyl)glutathione → NADH + S-formylglutathione in the mitochondrion. S-(hydroxymethyl)glutathione dehydrogenase, encoded by KLMA_50315.
- NADH + S-formylglutathione → NAD + S-(hydroxymethyl)glutathione in the mitochondrion. S-(hydroxymethyl)glutathione dehydrogenase, encoded by KLMA_40624.
- NAD + S-(hydroxymethyl)glutathione → NADH + S-formylglutathione in the mitochondrion. S-(hydroxymethyl)glutathione dehydrogenase, encoded by KLMA_40624.
- NADP(+) + S-(hydroxymethyl)glutathione → NADPH + S-formylglutathione in the mitochondrion. S-(hydroxymethyl)glutathione:NADP+ oxidoreductase, encoded by KLMA_40624.
- H+ + NADH + phenylacetaldehyde → NAD + 2-phenylethanol in the mitochondrion. aldehyde dehydrogenase (2-phenylethanol, NAD), encoded by KLMA_40102.
- H+ + NADH + phenylacetaldehyde → NAD + 2-phenylethanol in the mitochondrion. aldehyde dehydrogenase (2-phenylethanol, NAD), encoded by KLMA_40220.
- H+ + NADH + phenylacetaldehyde → NAD + 2-phenylethanol in the mitochondrion. aldehyde dehydrogenase (2-phenylethanol, NAD), encoded by KLMA_80306.
- H+ + NADH + phenylacetaldehyde → NAD + 2-phenylethanol in the mitochondrion. aldehyde dehydrogenase (2-phenylethanol, NAD), encoded by KLMA_20158.
- H+ + NADH + 4-hydroxyphenylacetaldehyde → NAD + 4-hydroxyphenylethanol in the mitochondrion. 4-Hydroxyphenylethanol:NAD+ oxidoreductase, encoded by KLMA_40148.
- NAD + 4-hydroxyphenylethanol → H+ + NADH + 4-hydroxyphenylacetaldehyde in the mitochondrion. 4-Hydroxyphenylethanol:NAD+ oxidoreductase, encoded by KLMA_40148.
- 3-hydroxyoctadecanoyl-CoA → H2O + trans-octadec-2-enoyl-CoA in the mitochondrion. 3-hydroxyoctadecanoyl-CoA[m]=>H2O[m]+trans-octadec-2-enoyl-CoA[m], encoded by KLMA_30158.
- H+ + malonyl-CoA + palmitoyl-CoA → CO2 + CoA + 3-oxooctadecanoyl-CoA in the mitochondrion. malonyl-CoA[m]+palmitoyl-CoA[m]=>3-oxooctadecanoyl-CoA[m]+carbon dioxide[m]+coenzyme A[m], encoded by KLMA_30357.
- H+ + malonyl-CoA + palmitoyl-CoA → CO2 + CoA + 3-oxooctadecanoyl-CoA in the mitochondrion. malonyl-CoA[m]+palmitoyl-CoA[m]=>3-oxooctadecanoyl-CoA[m]+carbon dioxide[m]+coenzyme A[m], encoded by KLMA_50271.
- ACP1 + protein N6-(octanoyl)lysine → octanoyl-ACP + apoprotein in the mitochondrion. octanoyl-[acp]:protein N6-octanoyltransferase, encoded by KLMA_50581.
- octanoyl-ACP + apoprotein → ACP1 + protein N6-(octanoyl)lysine in the mitochondrion. octanoyl-[acp]:protein N6-octanoyltransferase, encoded by KLMA_50581.
- ACP1 + protein N6-(lipoyl)lysine → apoprotein + lipoyl-[acp] in the mitochondrion. lipoyl-[acp]:protein N6-lipoyltransferase, encoded by KLMA_50581.
- apoprotein + lipoyl-[acp] → ACP1 + protein N6-(lipoyl)lysine in the mitochondrion. lipoyl-[acp]:protein N6-lipoyltransferase, encoded by KLMA_50581.
- acetyl-CoA + acyl-CoA → CoA + 3-oxoacyl-CoA in the mitochondrion. acetyl-CoA[m]+acyl-CoA[m]<=>3-oxoacyl-CoA[m]+coenzyme A[m], encoded by KLMA_20220.
- CoA + 3-oxoacyl-CoA → acetyl-CoA + acyl-CoA in the mitochondrion. acetyl-CoA[m]+acyl-CoA[m]<=>3-oxoacyl-CoA[m]+coenzyme A[m], encoded by KLMA_20220.
- acetyl-CoA + myristoyl-CoA → CoA + 3-oxopalmitoyl-CoA in the mitochondrion. myristoyl-CoA:acetylCoA C-myristoyltransferase, encoded by KLMA_20220.
- CoA + 3-oxopalmitoyl-CoA → acetyl-CoA + myristoyl-CoA in the mitochondrion. myristoyl-CoA:acetylCoA C-myristoyltransferase, encoded by KLMA_20220.
- acetyl-CoA + (R)-carnitine → CoA + O-acetylcarnitine in the mitochondrion. Acetyl-CoA:carnitine O-acetyltransferase, encoded by KLMA_30654.
- acetyl-CoA + (R)-carnitine → CoA + O-acetylcarnitine in the mitochondrion. Acetyl-CoA:carnitine O-acetyltransferase, encoded by KLMA_10186.
- acetyl-CoA + (R)-carnitine → CoA + O-acetylcarnitine in the mitochondrion. Acetyl-CoA:carnitine O-acetyltransferase, encoded by KLMA_60439.
- H+ + NADH + 3-oxopalmitoyl-CoA → NAD + (S)-3-hydroxypalmitoyl-CoA in the mitochondrion. (S)-3-Hydroxyhexadecanoyl-CoA:NAD+ oxidoreductase, encoded by KLMA_70426.
- NAD + (S)-3-hydroxypalmitoyl-CoA → H+ + NADH + 3-oxopalmitoyl-CoA in the mitochondrion. (S)-3-Hydroxyhexadecanoyl-CoA:NAD+ oxidoreductase, encoded by KLMA_70426.
- H+ + NADH + 3-oxopalmitoyl-CoA → NAD + (S)-3-hydroxypalmitoyl-CoA in the mitochondrion. (S)-3-Hydroxyhexadecanoyl-CoA:NAD+ oxidoreductase, encoded by KLMA_30357.
- NAD + (S)-3-hydroxypalmitoyl-CoA → H+ + NADH + 3-oxopalmitoyl-CoA in the mitochondrion. (S)-3-Hydroxyhexadecanoyl-CoA:NAD+ oxidoreductase, encoded by KLMA_30357.
- (S)-3-hydroxypalmitoyl-CoA → H2O + hexadec-2-enoyl-CoA in the mitochondrion. (S)-3-Hydroxyhexadecanoyl-CoA hydro-lyase, encoded by KLMA_70426.
- H2O + hexadec-2-enoyl-CoA → (S)-3-hydroxypalmitoyl-CoA in the mitochondrion. (S)-3-Hydroxyhexadecanoyl-CoA hydro-lyase, encoded by KLMA_70426.
- NAD + (S)-malate → CO2 + pyruvate + NADH in the mitochondrion. (S)-malate:NAD+ oxidoreductase (decarboxylating), encoded by KLMA_60335.
- H+ + oxaloacetate → CO2 + pyruvate in the mitochondrion. oxaloacetate carboxy-lyase (pyruvate-forming), encoded by KLMA_60335.
- S-adenosyl-L-methionine + 2-polyprenyl-3-methyl-5-hydroxy-6-methoxy-1,4-benzoquinone → ubiquinone-6 + S-adenosyl-L-homocysteine in the mitochondrion. 2-polyprenyl-3-methyl-5-hydroxy-6-methoxy-1,4-benzoquinone[m]+S-adenosyl-L-methionine[m] => S-adenosyl-L-homocysteine[m]+ubiquinone-6[m], encoded by KLMA_10163.
- S-adenosyl-L-methionine + 3-polyprenyl-4,5-dihydroxybenzoate → H+ + S-adenosyl-L-homocysteine + 3-polyprenyl-4-hydroxy-5-methoxybenzoate in the mitochondrion. 3-polyprenyl-4,5-dihydroxybenzoate[m]+S-adenosyl-L-methionine[m] => 3-polyprenyl-4-hydroxy-5-methoxybenzoate[m]+S-adenosyl-L-homocysteine[m], encoded by KLMA_10163.
- NAD + precorrin-2 → H+ + NADH + sirohydrochlorin in the mitochondrion. S-Adenosyl-L-methionine:uroporphyrin-III C-methyltransferase, encoded by KLMA_10243.
- iron + sirohydrochlorin → 2 H+ + siroheme in the mitochondrion. S-Adenosyl-L-methionine:uroporphyrin-III C-methyltransferase, encoded by KLMA_10243.
- 2 H+ + siroheme → iron + sirohydrochlorin in the mitochondrion. S-Adenosyl-L-methionine:uroporphyrin-III C-methyltransferase, encoded by KLMA_10243.
- iron + protoporphyrin → 2 H+ + ferroheme b in the mitochondrion. protoheme ferro-lyase (protoporphyrin-forming), encoded by KLMA_40178.
- apocytochrome c + ferroheme b → cytochrome c in the mitochondrion. Cytochrome c apocytochrome-c-lyase, encoded by KLMA_80238.
- 10 ATP [cytoplasm] + 1e-06 CoA [cytoplasm] + 10 H2O [cytoplasm] + 1e-06 NAD [cytoplasm] + 1e-06 NADP(+) [cytoplasm] + 1e-06 glutathione [cytoplasm] + 1e-06 THF [cytoplasm] + 1e-06 FAD [cytoplasm] + 0.02 sulphate [cytoplasm] + 1e-06 3,5-cyclic AMP [cytoplasm] + 1e-06 TTP [cytoplasm] + 0.00099 riboflavin [cytoplasm] + 1e-06 ferroheme b [mitochondrion] + 0.152999 protein [cytoplasm] + 0.407 carbohydrate [cytoplasm] + 0.02949 lipid [cytoplasm] + 0.063 RNA [cytoplasm] + 0.039568 DNA [cytoplasm] → 10 ADP [cytoplasm] + 10 phosphate [cytoplasm] + biomass [extracellular]. biomass pseudoreaction, no gene assigned.
- 4 H+ + uroporphyrinogen III → 4 CO2 + coproporphyrinogen III in the mitochondrion. Uroporphyrinogen-III carboxy-lyase, encoded by KLMA_20181.
- 2 H+ + oxygen + coproporphyrinogen III → 2 CO2 + 2 H2O + protoporphyrinogen in the mitochondrion. Coproporphyrinogen:oxygen oxidoreductase(decarboxylating), encoded by KLMA_40115.
- 3 oxygen + protoporphyrinogen → protoporphyrin + 3 hydrogen peroxide in the mitochondrion. protoporphyrinogen-IX:oxygen oxidoreductase, encoded by KLMA_70313.
- NAD + (R)-3-hydroxylauroyl-CoA → H+ + NADH + 3-oxolauroyl-CoA in the mitochondrion. (S)-3-hydroxydodecanoyl-CoA:NAD+ oxidoreductase, encoded by KLMA_70426.
- H+ + NADH + 3-oxolauroyl-CoA → NAD + (R)-3-hydroxylauroyl-CoA in the mitochondrion. (S)-3-hydroxydodecanoyl-CoA:NAD+ oxidoreductase, encoded by KLMA_70426.
- NAD + (R)-3-hydroxylauroyl-CoA → H+ + NADH + 3-oxolauroyl-CoA in the mitochondrion. (S)-3-hydroxydodecanoyl-CoA:NAD+ oxidoreductase, encoded by KLMA_30357.
- H+ + NADH + 3-oxolauroyl-CoA → NAD + (R)-3-hydroxylauroyl-CoA in the mitochondrion. (S)-3-hydroxydodecanoyl-CoA:NAD+ oxidoreductase, encoded by KLMA_30357.
- (S)-lactate + 2 ferricytochrome c → 2 H+ + pyruvate + 2 ferrocytochrome c in the mitochondrion. (S)-Lactate:ferricytochrome-c 2-oxidoreductase, encoded by KLMA_30013.
- 2 ferricytochrome c + (R)-lactate → 2 H+ + pyruvate + 2 ferrocytochrome c in the mitochondrion. (R)-Lactate:ferricytochrome-c 2-oxidoreductase, encoded by KLMA_40583.
- 2 ferricytochrome c + (R)-lactate → 2 H+ + pyruvate + 2 ferrocytochrome c in the mitochondrion. (R)-Lactate:ferricytochrome-c 2-oxidoreductase, encoded by KLMA_50301.
- 2 ferricytochrome c + (R)-lactate → 2 H+ + pyruvate + 2 ferrocytochrome c in the mitochondrion. (R)-Lactate:ferricytochrome-c 2-oxidoreductase, encoded by KLMA_60482.
- 2 H2O + 2 ferricytochrome c → 2 H+ + 2 ferrocytochrome c + hydrogen peroxide in the mitochondrion. ferrocytochrome-c:hydrogen-peroxide oxidoreductase, encoded by KLMA_50260.
- NAD + isocitrate → CO2 + NADH + 2-oxoglutarate in the mitochondrion. Isocitrate:NAD+ oxidoreductase (decarboxylating), encoded by KLMA_20575.
- isocitrate → H2O + cis-aconitate in the mitochondrion. isocitrate hydro-lyase (cis-aconitate-forming), encoded by KLMA_10153.
- H2O + cis-aconitate → isocitrate in the mitochondrion. isocitrate hydro-lyase (cis-aconitate-forming), encoded by KLMA_30312.
- isocitrate → H2O + cis-aconitate in the mitochondrion. isocitrate hydro-lyase (cis-aconitate-forming), encoded by KLMA_30312.
- NAD + enzyme N6-(dihydrolipoyl)lysine → H+ + NADH + enzyme N6-(lipoyl)lysine in the mitochondrion. enzyme N6-(dihydrolipoyl)lysine:NAD+ oxidoreductase, encoded by KLMA_60420.
- H+ + NADH + enzyme N6-(lipoyl)lysine → NAD + enzyme N6-(dihydrolipoyl)lysine in the mitochondrion. enzyme N6-(dihydrolipoyl)lysine:NAD+ oxidoreductase, encoded by KLMA_60420.
- homoisocitrate → H2O + but-1-ene-1,2,4-tricarboxylic acid in the mitochondrion. Homoisocitrate hydro-lyase, encoded by KLMA_30527.
- H2O + 5,10-methenyl-THF → H+ + 10-formyl-THF in the mitochondrion. 5,10-Methenyltetrahydrofolate 5-hydrolase (decyclizing), encoded by KLMA_60087.
- 10-formyl-THF + Met-tRNA(Met) → H+ + THF + fMet-tRNA(fMet) in the mitochondrion. 10-Formyltetrahydrofolate:L-methionyl-tRNA N-formyltransferase, encoded by KLMA_20043.
- NAD + L-glycine + THF → CO2 + 2 H+ + NADH + 5,10-methylenetetrahydrofolate + ammonium in the mitochondrion. glycine synthase;, encoded by KLMA_50333.
- NAD + L-glycine + THF → CO2 + 2 H+ + NADH + 5,10-methylenetetrahydrofolate + ammonium in the mitochondrion. glycine synthase;, encoded by KLMA_60420.
- ATP + THF + formate → 2 H+ + ADP + phosphate + 10-formyl-THF in the mitochondrion. Formate:tetrahydrofolate ligase (ADP-forming), encoded by KLMA_60087.
- H+ + 10-formyl-THF → H2O + 5,10-methenyl-THF in the mitochondrion. 5,10-Methenyltetrahydrofolate 5-hydrolase (decyclizing), encoded by KLMA_60087.
- H2O + 5,10-methenyl-THF → H+ + 10-formyl-THF in the mitochondrion. 5,10-Methenyltetrahydrofolate 5-hydrolase (decyclizing), encoded by KLMA_70359.
- H+ + 10-formyl-THF → H2O + 5,10-methenyl-THF in the mitochondrion. 5,10-Methenyltetrahydrofolate 5-hydrolase (decyclizing), encoded by KLMA_70359.
- ATP + THF + formate → 2 H+ + ADP + phosphate + 10-formyl-THF in the mitochondrion. Formate:tetrahydrofolate ligase (ADP-forming), encoded by KLMA_70359.
- CDP-diacylglycerol + L-serine → CMP + phosphatidyl-L-serine in the mitochondrion. CDP-diacylglycerol:L-serine 3-phosphatidyltransferase, encoded by KLMA_20262.
- phosphatidyl-L-serine → CO2 + phosphatidylethanolamine in the mitochondrion. Phsophatidyl-L-serine carboxy-lyase, encoded by KLMA_20751.
- phosphatidylethanolamine + G00141 → diglyceride + G00151 in the mitochondrion. G00141[m]+phosphatidylethanolamine[m]=>diglyceride[m]+G00151[m], encoded by KLMA_50071.
- phosphatidylethanolamine + 6-O-[alpha-D-mannosyl-(1->4)-alpha-D-glucosaminyl]-O-acyl-1-phosphatidyl-1D-myo-inositol → 6-O-{2-O-[(2-aminoethyl)phosphoryl]-alpha-D-mannosyl-(1->4)-alpha-D-glucosaminyl}-O-acyl-1-phosphatidyl-1D-myo-inositol + diglyceride in the mitochondrion. 6-O-[alpha-D-mannosyl-(1->4)-alpha-D-glucosaminyl]-O-acyl-1-phosphatidyl-1D-myo-inositol[m]+phosphatidylethanolamine[m]=>6-O-{2-O-[(2-aminoethyl)phosphoryl]-alpha-D-mannosyl-(1->4)-alpha-D-glucosaminyl}-O-acyl-1-phosphatidyl-1D-myo-inositol[m]+diglyceride[m], encoded by KLMA_50250.
- G10617 + 6-O-{2-O-[(2-aminoethyl)phosphoryl]-alpha-D-mannosyl-(1->4)-alpha-D-glucosaminyl}-O-acyl-1-phosphatidyl-1D-myo-inositol → 6-O-{alpha-D-mannosyl-(1->6)-2-O-[(2-aminoethyl)phosphoryl]-alpha-D-mannosyl-(1->4)-alpha-D-glucosaminyl}-O-acyl-1-phosphatidyl-1D-myo-inositol + G10622 in the mitochondrion. 6-O-{2-O-[(2-aminoethyl)phosphoryl]-alpha-D-mannosyl-(1->4)-alpha-D-glucosaminyl}-O-acyl-1-phosphatidyl-1D-myo-inositol[m]+G10617[m]=>6-O-{alpha-D-mannosyl-(1->6)-2-O-[(2-aminoethyl)phosphoryl]-alpha-D-mannosyl-(1->4)-alpha-D-glucosaminyl}-O-acyl-1-phosphatidyl-1D-myo-inositol[m]+G10622[m], encoded by KLMA_60113.
- 6-O-{alpha-D-mannosyl-(1->6)-2-O-[(2-aminoethyl)phosphoryl]-alpha-D-mannosyl-(1->4)-alpha-D-glucosaminyl}-O-acyl-1-phosphatidyl-1D-myo-inositol + G10617 → 6-O-{alpha-D-mannosyl-(1->2)-alpha-D-mannosyl-(1->6)-2-O-[(2-aminoethyl)phosphoryl]-alpha-D-mannosyl-(1->4)-alpha-D-glucosaminyl}-O-acyl-1-phosphatidyl-1D-myo-inositol + G10622 in the mitochondrion. 6-O-{alpha-D-mannosyl-(1->6)-2-O-[(2-aminoethyl)phosphoryl]-alpha-D-mannosyl-(1->4)-alpha-D-glucosaminyl}-O-acyl-1-phosphatidyl-1D-myo-inositol[m]+G10617[m]=>6-O-{alpha-D-mannosyl-(1->2)-alpha-D-mannosyl-(1->6)-2-O-[(2-aminoethyl)phosphoryl]-alpha-D-mannosyl-(1->4)-alpha-D-glucosaminyl}-O-acyl-1-phosphatidyl-1D-myo-inositol[m]+G10622[m], encoded by KLMA_60009.
- 6-O-{alpha-D-mannosyl-(1->2)-alpha-D-mannosyl-(1->6)-2-O-[(2-aminoethyl)phosphoryl]-alpha-D-mannosyl-(1->4)-alpha-D-glucosaminyl}-O-acyl-1-phosphatidyl-1D-myo-inositol + G10617 → G10622 + G00140 in the mitochondrion. 6-O-{alpha-D-mannosyl-(1->2)-alpha-D-mannosyl-(1->6)-2-O-[(2-aminoethyl)phosphoryl]-alpha-D-mannosyl-(1->4)-alpha-D-glucosaminyl}-O-acyl-1-phosphatidyl-1D-myo-inositol[m]+G10617[m]=>G00140[m]+G10622[m], encoded by KLMA_10289.
- phosphatidyl-L-serine → CO2 + phosphatidylethanolamine in the mitochondrion. Phsophatidyl-L-serine carboxy-lyase, encoded by KLMA_30194.
- ATP + L-valine + tRNA(Val), mitochondrial → diphosphate + AMP + Val-tRNA(Val) in the mitochondrion. L-Valine:tRNAVal ligase (AMP-forming), encoded by KLMA_50431.
- 3 H+ + (2S,3R)-3-hydroxybutane-1,2,3-tricarboxylic acid → H2O + (Z)-but-2-ene-1,2,3-tricarboxylate in the mitochondrion. (2S,3R)-3-Hydroxybutane-1,2,3-tricarboxylate hydro-lyase, encoded by KLMA_10153.
- H2O + (Z)-but-2-ene-1,2,3-tricarboxylate → 3 H+ + (2S,3R)-3-hydroxybutane-1,2,3-tricarboxylic acid in the mitochondrion. (2S,3R)-3-Hydroxybutane-1,2,3-tricarboxylate hydro-lyase, encoded by KLMA_10153.
- 3 H+ + (2S,3R)-3-hydroxybutane-1,2,3-tricarboxylic acid → H2O + (Z)-but-2-ene-1,2,3-tricarboxylate in the mitochondrion. (2S,3R)-3-Hydroxybutane-1,2,3-tricarboxylate hydro-lyase, encoded by KLMA_30312.
- H2O + (Z)-but-2-ene-1,2,3-tricarboxylate → 3 H+ + (2S,3R)-3-hydroxybutane-1,2,3-tricarboxylic acid in the mitochondrion. (2S,3R)-3-Hydroxybutane-1,2,3-tricarboxylate hydro-lyase, encoded by KLMA_30312.
- CoA + [dihydrolipoyllysine-residue succinyltransferase] S-succinyldihydrolipoyllysine → H+ + enzyme N6-(dihydrolipoyl)lysine + succinyl-CoA in the mitochondrion. succinyl-CoA:enzyme N6-(dihydrolipoyl)lysine S-succinyltransferase, encoded by KLMA_50493.
- H+ + acetaldehyde + NADPH → NADP(+) + ethanol in the mitochondrion. Ethanol:NADP+ oxidoreductase, encoded by KLMA_40220.
- H+ + acetaldehyde + NADPH → NADP(+) + ethanol in the mitochondrion. Ethanol:NADP+ oxidoreductase, encoded by KLMA_80306.
- H+ + acetaldehyde + NADPH → NADP(+) + ethanol in the mitochondrion. Ethanol:NADP+ oxidoreductase, encoded by KLMA_20158.
- H+ + acetaldehyde + NADPH → NADP(+) + ethanol in the mitochondrion. Ethanol:NADP+ oxidoreductase, encoded by KLMA_80339.
- H+ + acetaldehyde + NADPH → NADP(+) + ethanol in the mitochondrion. Ethanol:NADP+ oxidoreductase, encoded by KLMA_60425.
- H+ + acetaldehyde + NADH → NAD + ethanol in the mitochondrion. ethanol:NAD+ oxidoreductase, encoded by KLMA_40102.
- H+ + acetaldehyde + NADH → NAD + ethanol in the mitochondrion. ethanol:NAD+ oxidoreductase, encoded by KLMA_40220.
- H+ + acetaldehyde + NADH → NAD + ethanol in the mitochondrion. ethanol:NAD+ oxidoreductase, encoded by KLMA_80306.
- H+ + acetaldehyde + NADH → NAD + ethanol in the mitochondrion. ethanol:NAD+ oxidoreductase, encoded by KLMA_20158.
- H+ + acetaldehyde + NADH → NAD + ethanol in the mitochondrion. ethanol:NAD+ oxidoreductase, encoded by KLMA_20005.
- H+ + acetaldehyde + NADH → NAD + ethanol in the mitochondrion. ethanol:NAD+ oxidoreductase, encoded by KLMA_50315.
- H+ + acetaldehyde + NADH → NAD + ethanol in the mitochondrion. ethanol:NAD+ oxidoreductase, encoded by KLMA_40624.
- ubiquinone-6 + FADH2 → H+ + ubiquinol-6 + FAD in the mitochondrion. Succinate:ubiquinone oxidoreductase, encoded by KLMA_80408 and KLMA_20466 and KLMA_50550 and KLMA_30124.
- H+ + ubiquinol-6 + FAD → ubiquinone-6 + FADH2 in the mitochondrion. Succinate:ubiquinone oxidoreductase, encoded by KLMA_80408 and KLMA_20466 and KLMA_50550 and KLMA_30124.
- H2O + 6-O-phosphono-D-glucono-1,5-lactone → H+ + 6-phospho-D-gluconate in the mitochondrion. 6-Phospho-D-glucono-1,5-lactone lactonohydrolase, encoded by KLMA_70192.
- H2O + 6-O-phosphono-D-glucono-1,5-lactone → H+ + 6-phospho-D-gluconate in the mitochondrion. 6-Phospho-D-glucono-1,5-lactone lactonohydrolase, encoded by KLMA_10331.
- ATP + D-gluconic acid → H+ + ADP + 6-phospho-D-gluconate in the cytoplasm. ATP:D-Gluconate 6-phosphotransferase, encoded by KLMA_60382.
- NADP(+) + 6-phospho-D-gluconate → CO2 + NADPH + D-ribulose 5-phosphate in the cytoplasm. 6-phospho-D-gluconate:NADP+ 2-oxidoreductase (decarboxylating), encoded by KLMA_10468.
- D-ribulose 5-phosphate → D-ribose 5-phosphate in the cytoplasm. D-ribose-5-phosphate aldose-ketose-isomerase, encoded by KLMA_80221.
- ATP + D-ribose 5-phosphate → H+ + AMP + PRPP in the cytoplasm. ATP:D-ribose-5-phosphate diphosphotransferase, encoded by KLMA_40524.
- H2O + PRPP + L-glutamine → diphosphate + 5-phosphoribosylamine + L-glutamate in the cytoplasm. 5-phosphoribosylamine:diphosphate phospho-alpha-D-ribosyltransferase (glutamate-amidating), encoded by KLMA_10505.
- ATP + L-glycine + 5-phosphoribosylamine → H+ + ADP + phosphate + 5-phospho-ribosyl-glycineamide in the cytoplasm. 5-Phospho-D-ribosylamine:glycine ligase (ADP-forming), encoded by KLMA_30697.
- H+ + 5-phospho-ribosyl-glycineamide + 10-formyl-THF → THF + 5-phosphoribosyl-N-formylglycineamide in the cytoplasm. 10-Formyltetrahydrofolate:5'-phosphoribosylglycinamide formyltransferase, encoded by KLMA_30697.
- ATP + H2O + L-glutamine + 5-phosphoribosyl-N-formylglycineamide → H+ + ADP + phosphate + L-glutamate + 5-phosphoribosyl-N-formylglycineamidine in the cytoplasm. 5'-Phosphoribosylformylglycinamide:L-glutamine amido-ligase (ADP-forming), encoded by KLMA_50283.
- ATP + 5-phosphoribosyl-N-formylglycineamidine → H+ + ADP + phosphate + 5-phosphoribosyl-5-aminoimidazole in the cytoplasm. 2-(Formamido)-N1-(5-phosphoribosyl)acetamidine cyclo-ligase (ADP-forming), encoded by KLMA_30697.
- CO2 + 5-phosphoribosyl-5-aminoimidazole → 2 H+ + phosphoribosyl-carboxy-aminoimidazole in the cytoplasm. 1-(5-phospho-D-ribosyl)-5-amino-4-imidazolecarboxylate carboxy-lyase, encoded by KLMA_20598.
- ATP + L-aspartate + phosphoribosyl-carboxy-aminoimidazole → H+ + ADP + phosphate + 5-phosphoribosyl-4-(N-succinocarboxamide)-5-aminoimidazole in the cytoplasm. 1-(5-Phosphoribosyl)-5-amino-4-carboxyimidazole:L-aspartate ligase (ADP-forming), encoded by KLMA_10189.
- 5-phosphoribosyl-4-(N-succinocarboxamide)-5-aminoimidazole → fumarate + AICAR in the cytoplasm. 1-(5'-Phosphoribosyl)-5-amino-4-(N-succinocarboxamide)-imidazole AMP-lyase, encoded by KLMA_30075.
- diphosphate + AICAR → PRPP + 5-amino-4-imidazolecarboxyamide in the cytoplasm. 1-(5'-Phosphoribosyl)-5-amino-4-imidazolecarboxamide:pyrophosphate phosphoribosyltransferase, encoded by KLMA_40587.
- PRPP + orotate → diphosphate + orotidine 5-(dihydrogen phosphate) in the cytoplasm. Orotidine-5'-phosphate:diphosphate phospho-alpha-D-ribosyl-transferase, encoded by KLMA_10731.
- H+ + orotidine 5-(dihydrogen phosphate) → CO2 + UMP in the cytoplasm. orotidine-5'-phosphate carboxy-lyase (UMP-forming), encoded by KLMA_10731.
- ATP + UMP → ADP + UDP in the cytoplasm. ATP:UMP phosphotransferase, encoded by KLMA_40365.
- H2O + UMP → phosphate + uridine in the cytoplasm. Uridine 5'-monophosphate phosphohydrolase, encoded by KLMA_30643.
- ATP + uridine → H+ + ADP + UMP in the cytoplasm. ATP:uridine 5'-phosphotransferase, encoded by KLMA_50229.
- H2O + UMP → phosphate + uridine in the cytoplasm. Uridine 5'-monophosphate phosphohydrolase, encoded by KLMA_30679.
- ATP + uridine → H+ + ADP + UMP in the cytoplasm. ATP:uridine 5'-phosphotransferase, encoded by KLMA_60464.
- diphosphate + UMP → PRPP + uracil in the cytoplasm. UMP:diphosphate phospho-alpha-D-ribosyltransferase, encoded by KLMA_10735.
- PRPP + orotate → diphosphate + orotidine 5-(dihydrogen phosphate) in the cytoplasm. Orotidine-5'-phosphate:diphosphate phospho-alpha-D-ribosyl-transferase, encoded by KLMA_10587.
- diphosphate + orotidine 5-(dihydrogen phosphate) → PRPP + orotate in the cytoplasm. Orotidine-5'-phosphate:diphosphate phospho-alpha-D-ribosyl-transferase, encoded by KLMA_10731.
- succinate + orotate → fumarate + (S)-dihydroorotate in the cytoplasm. (S)-Dihydroorotate:oxygen oxidoreductase, encoded by KLMA_10832.
- fumarate + (S)-dihydroorotate → succinate + orotate in the cytoplasm. (S)-Dihydroorotate:oxygen oxidoreductase, encoded by KLMA_10832.
- succinate + orotate → fumarate + (S)-dihydroorotate in the cytoplasm. (S)-Dihydroorotate:oxygen oxidoreductase, encoded by KLMA_30480.
- fumarate + (S)-dihydroorotate → succinate + orotate in the cytoplasm. (S)-Dihydroorotate:oxygen oxidoreductase, encoded by KLMA_30480.
- H+ + ammonium + succinate + 2-oxobutanoate → H2O + O-succinyl-L-homoserine in the cytoplasm. O-Succinyl-L-homoserine succinate-lyase (deaminating; 2-oxobutanoate-forming), encoded by KLMA_80406.
- H2O + O-succinyl-L-homoserine → H+ + ammonium + succinate + 2-oxobutanoate in the cytoplasm. O-Succinyl-L-homoserine succinate-lyase (deaminating; 2-oxobutanoate-forming), encoded by KLMA_80406.
- H+ + ammonium + succinate + 2-oxobutanoate → H2O + O-succinyl-L-homoserine in the cytoplasm. O-Succinyl-L-homoserine succinate-lyase (deaminating; 2-oxobutanoate-forming), encoded by KLMA_40510.
- H2O + O-succinyl-L-homoserine → H+ + ammonium + succinate + 2-oxobutanoate in the cytoplasm. O-Succinyl-L-homoserine succinate-lyase (deaminating; 2-oxobutanoate-forming), encoded by KLMA_40510.
- CO2 + NADH + 2-oxobutanoate → NAD + D-erythro-3-methylmalate in the cytoplasm. (2R,3S)-3-methylmalate:NAD+ oxidoreductase, encoded by KLMA_20483.
- ammonium + 2-oxobutanoate → H+ + H2O + 2-aminobut-2-enoate in the cytoplasm. 2-Aminobut-2-enoate aminohydrolase (spontaneous), encoded by KLMA_20354.
- H+ + H2O + 2-aminobut-2-enoate → ammonium + 2-oxobutanoate in the cytoplasm. 2-Aminobut-2-enoate aminohydrolase (spontaneous), encoded by KLMA_20354.
- ammonium + 2-oxobutanoate → H+ + H2O + 2-aminobut-2-enoate in the cytoplasm. 2-Aminobut-2-enoate aminohydrolase (spontaneous), encoded by KLMA_80406.
- H+ + H2O + 2-aminobut-2-enoate → ammonium + 2-oxobutanoate in the cytoplasm. 2-Aminobut-2-enoate aminohydrolase (spontaneous), encoded by KLMA_80406.
- hydrogen sulfide + O-succinyl-L-homoserine → succinate + L-homocysteine in the cytoplasm. O4-succinyl-L-homoserine:hydrogen sulfide S-(3-amino-3-carboxypropyl)transferase;, encoded by KLMA_40510.
- pyruvate + ammonium + L-homocysteine → H2O + cystathionine in the cytoplasm. Cystathionine L-homocysteine-lyase (deaminating), encoded by KLMA_30325.
- H2O + cystathionine → pyruvate + ammonium + L-homocysteine in the cytoplasm. Cystathionine L-homocysteine-lyase (deaminating), encoded by KLMA_30325.
- L-homocysteine + L-serine → H2O + L-cystathionine in the cytoplasm. L-serine hydro-lyase (adding homocysteine; L-cystathionine-forming), encoded by KLMA_20288.
- H2O + L-cystathionine → ammonium + 2-oxobutanoate + L-cysteine in the cytoplasm. L-cystathionine cysteine-lyase (deaminating; 2-oxobutanoate-forming), encoded by KLMA_20354.
- H2O + L-cysteine → H+ + pyruvate + ammonium + hydrogen sulfide in the cytoplasm. L-Cysteine hydrogen-sulfide-lyase (deaminating; pyruvate-forming), encoded by KLMA_20354.
- H+ + pyruvate + ammonium + hydrogen sulfide → H2O + L-cysteine in the cytoplasm. L-Cysteine hydrogen-sulfide-lyase (deaminating; pyruvate-forming), encoded by KLMA_20354.
- H2O + L-cysteine → H+ + pyruvate + ammonium + hydrogen sulfide in the cytoplasm. L-Cysteine hydrogen-sulfide-lyase (deaminating; pyruvate-forming), encoded by KLMA_80406.
- H+ + pyruvate + ammonium + hydrogen sulfide → H2O + L-cysteine in the cytoplasm. L-Cysteine hydrogen-sulfide-lyase (deaminating; pyruvate-forming), encoded by KLMA_80406.
- H2O + L-cysteine → H+ + pyruvate + ammonium + hydrogen sulfide in the cytoplasm. L-Cysteine hydrogen-sulfide-lyase (deaminating; pyruvate-forming), encoded by KLMA_30325.
- H+ + pyruvate + ammonium + hydrogen sulfide → H2O + L-cysteine in the cytoplasm. L-Cysteine hydrogen-sulfide-lyase (deaminating; pyruvate-forming), encoded by KLMA_30325.
- 2-oxoglutarate + L-cysteine → L-glutamate + mercaptopyruvate in the cytoplasm. L-Cysteine:2-oxoglutarate aminotransferase, encoded by KLMA_20153.
- H2O + NADP(+) + L-glutamate → H+ + NADPH + 2-oxoglutarate + ammonium in the cytoplasm. L-Glutamate:NADP+ oxidoreductase (deaminating), encoded by KLMA_50019.
- 2 H+ + NADPH + 2-oxoglutarate → H2O + NADP(+) + 2,5-dioxopentanoate in the cytoplasm. 2,5-dioxopentanoate:NADP+ 5-oxidoreductase, encoded by KLMA_20673.
- H2O + acetaldehyde + NADP(+) → 2 H+ + acetate + NADPH in the cytoplasm. Acetaldehyde:NADP+ oxidoreductase, encoded by KLMA_20673.
- ATP + acetate + CoA → acetyl-CoA + AMP + diphosphate in the cytoplasm. Acetate:CoA ligase (AMP-forming), encoded by KLMA_30602.
- acetyl-CoA + ethanol → CoA + ethyl acetate in the cytoplasm. alcohol acetyltransferase (ethanol), encoded by KLMA_30203.
- H2O + ethyl acetate → H+ + acetate + ethanol in the cytoplasm. ethyl acetate-hydrolyzing esterase, encoded by KLMA_20604.
- ATP + acetate + CoA → acetyl-CoA + AMP + diphosphate in the cytoplasm. Acetate:CoA ligase (AMP-forming), encoded by KLMA_50533.
- acetyl-CoA + oxaloacetate + H2O → H+ + CoA + citrate in the cytoplasm. acetyl-CoA:oxaloacetate C-acetyltransferase (thioester-hydrolysing), encoded by KLMA_20105.
- acetyl-CoA + oxaloacetate + H2O → H+ + CoA + citrate in the cytoplasm. acetyl-CoA:oxaloacetate C-acetyltransferase (thioester-hydrolysing), encoded by KLMA_70444.
- acetyl-CoA + alpha-D-glucosamine 6-phosphate → 2 H+ + CoA + N-acetyl-D-glucosamine 6-phosphate in the cytoplasm. acetyl-CoA:D-glucosamine-6-phosphate N-acetyltransferase, encoded by KLMA_20768.
- 2 H+ + N-acetyl-D-glucosamine 6-phosphate → N-acetyl-alpha-D-glucosamine 1-phosphate in the cytoplasm. N-Acetyl-D-glucosamine 1-phosphate 1,6-phosphomutase, encoded by KLMA_80026.
- UTP + N-acetyl-alpha-D-glucosamine 1-phosphate → H+ + diphosphate + UDP-N-acetyl-alpha-D-glucosamine in the cytoplasm. UTP:N-acetyl-alpha-D-glucosamine-1-phosphate uridylyltransferase, encoded by KLMA_20643.
- UDP-N-acetyl-alpha-D-glucosamine → UDP-N-acetyl-D-galactosamine in the cytoplasm. UDP-N-acetyl-D-glucosamine 4-epimerase, encoded by KLMA_20332.
- UDP-N-acetyl-D-galactosamine → UDP-N-acetyl-alpha-D-glucosamine in the cytoplasm. UDP-N-acetyl-D-glucosamine 4-epimerase, encoded by KLMA_20332.
- UDP-N-acetyl-alpha-D-glucosamine → H+ + UDP + chitin in the cytoplasm. UDP-N-acetyl-alpha-D-glucosamine[c] => chitin[c]+UDP[c], encoded by KLMA_40217.
- H2O + chitin → N-acetyl-D-glucosamine in the cytoplasm. chitin[c]+H2O[c]<=>N-acetyl-D-glucosamine[c], encoded by KLMA_10216.
- N-acetyl-D-glucosamine → H2O + chitin in the cytoplasm. chitin[c]+H2O[c]<=>N-acetyl-D-glucosamine[c], encoded by KLMA_10216.
- H2O + chitin → N-acetyl-D-glucosamine in the cytoplasm. chitin[c]+H2O[c]<=>N-acetyl-D-glucosamine[c], encoded by KLMA_20612.
- N-acetyl-D-glucosamine → H2O + chitin in the cytoplasm. chitin[c]+H2O[c]<=>N-acetyl-D-glucosamine[c], encoded by KLMA_20612.
- 1.5925 mannan + 1.274 amylose + 0.05749 trehalose + 3.0444 (1->3)-beta-D-glucan + 0.14061 chitin → carbohydrate in the cytoplasm. carbohydrate pseudoreaction, no gene assigned.
- UDP-N-acetyl-alpha-D-glucosamine → H+ + UDP + chitin in the cytoplasm. UDP-N-acetyl-alpha-D-glucosamine[c] => chitin[c]+UDP[c], encoded by KLMA_10658.
- UDP-N-acetyl-alpha-D-glucosamine → H+ + UDP + chitin in the cytoplasm. UDP-N-acetyl-alpha-D-glucosamine[c] => chitin[c]+UDP[c], encoded by KLMA_10656.
- UDP-N-acetyl-alpha-D-glucosamine + dolichyl phosphate → UMP + G00001 in the cytoplasm. UDP-N-acetyl-D-glucosamine:dolichyl-phosphate N-acetyl-D-glucosamine phosphotransferase, encoded by KLMA_20405.
- UMP + G00001 → UDP-N-acetyl-alpha-D-glucosamine + dolichyl phosphate in the cytoplasm. UDP-N-acetyl-D-glucosamine:dolichyl-phosphate N-acetyl-D-glucosamine phosphotransferase, encoded by KLMA_20405.
- UDP-D-glucose + dolichyl phosphate → UDP + dolichyl beta-D-glucosyl phosphate in the cytoplasm. UDPglucose:dolichyl-phosphate beta-D-glucosyltransferase, encoded by KLMA_70223.
- GDP-alpha-D-mannose + dolichyl phosphate → GDP + dolichyl D-mannosyl phosphate in the cytoplasm. GDPmannose:dolichyl-phosphate O-beta-D-mannosyltransferase, encoded by KLMA_40471.
- dolichyl D-mannosyl phosphate → H+ + mannan + dolichyl phosphate in the cytoplasm. dolichyl D-mannosyl phosphate[c]<=>dolichyl phosphate[c]+mannan[c], encoded by KLMA_20657.
- H+ + mannan + dolichyl phosphate → dolichyl D-mannosyl phosphate in the cytoplasm. dolichyl D-mannosyl phosphate[c]<=>dolichyl phosphate[c]+mannan[c], encoded by KLMA_20657.
- dolichyl D-mannosyl phosphate → H+ + mannan + dolichyl phosphate in the cytoplasm. dolichyl D-mannosyl phosphate[c]<=>dolichyl phosphate[c]+mannan[c], encoded by KLMA_30233.
- H+ + mannan + dolichyl phosphate → dolichyl D-mannosyl phosphate in the cytoplasm. dolichyl D-mannosyl phosphate[c]<=>dolichyl phosphate[c]+mannan[c], encoded by KLMA_30233.
- dolichyl D-mannosyl phosphate → H+ + mannan + dolichyl phosphate in the cytoplasm. dolichyl D-mannosyl phosphate[c]<=>dolichyl phosphate[c]+mannan[c], encoded by KLMA_40486.
- H+ + mannan + dolichyl phosphate → dolichyl D-mannosyl phosphate in the cytoplasm. dolichyl D-mannosyl phosphate[c]<=>dolichyl phosphate[c]+mannan[c], encoded by KLMA_40486.
- dolichyl D-mannosyl phosphate → H+ + mannan + dolichyl phosphate in the cytoplasm. dolichyl D-mannosyl phosphate[c]<=>dolichyl phosphate[c]+mannan[c], encoded by KLMA_40257.
- H+ + mannan + dolichyl phosphate → dolichyl D-mannosyl phosphate in the cytoplasm. dolichyl D-mannosyl phosphate[c]<=>dolichyl phosphate[c]+mannan[c], encoded by KLMA_40257.
- dolichyl D-mannosyl phosphate → H+ + mannan + dolichyl phosphate in the cytoplasm. dolichyl D-mannosyl phosphate[c]<=>dolichyl phosphate[c]+mannan[c], encoded by KLMA_30539.
- H+ + mannan + dolichyl phosphate → dolichyl D-mannosyl phosphate in the cytoplasm. dolichyl D-mannosyl phosphate[c]<=>dolichyl phosphate[c]+mannan[c], encoded by KLMA_30539.
- UDP-N-acetyl-alpha-D-glucosamine + dolichyl phosphate → UMP + N-acetyl-D-diglucosaminyldiphosphodolichol in the cytoplasm. UDP-N-acetyl-glucosamine-1-P transferase, no gene assigned.
- 0.92808 AMP + 0.58651 CMP + 0.64069 GMP + 0.78947 UMP → RNA in the cytoplasm. RNA pseudoreaction, no gene assigned.
- UDP-N-acetyl-alpha-D-glucosamine + N-acetyl-D-diglucosaminyldiphosphodolichol → UDP + N,N-diacetylchitobiosyldiphosphodolichol in the cytoplasm. UDP-GlcNAc transferase, no gene assigned.
- GDP-alpha-D-mannose + N,N-diacetylchitobiosyldiphosphodolichol → GDP + alpha-D-mannosyldiacetylchitobiosyldiphosphodolichol in the cytoplasm. Mannosyltransferase, no gene assigned.
- GDP-alpha-D-mannose + alpha-D-mannosyldiacetylchitobiosyldiphosphodolichol → GDP + Mannose(2)GlucoseNAc(2)-PP-dolichol in the cytoplasm. alpha-1,3-mannosyltransferase, no gene assigned.
- GDP-alpha-D-mannose + Mannose(2)GlucoseNAc(2)-PP-dolichol → GDP + Mannose(3)GlucoseNAc(2)-PP-dolichol in the cytoplasm. alpha-1,6-mannosyltransferase, no gene assigned.
- GDP-alpha-D-mannose + Mannose(3)GlucoseNAc(2)-PP-dolichol → GDP + Mannose(4)GlucoseNAc(2)-PP-dolichol in the cytoplasm. alpha-1,2-mannosyltransferase, no gene assigned.
- GDP-alpha-D-mannose + Mannose(4)GlucoseNAc(2)-PP-dolichol → GDP + Mannose(5)GlucoseNAc(2)-PP-dolichol in the cytoplasm. alpha-1,2-mannosyltransferase, no gene assigned.
- H+ + GDP + mannan → GDP-alpha-D-mannose in the cytoplasm. GDP-alpha-D-mannose[c]<=>GDP[c]+mannan[c], encoded by KLMA_10707.
- GDP-alpha-D-mannose → H+ + GDP + mannan in the cytoplasm. GDP-alpha-D-mannose[c]<=>GDP[c]+mannan[c], encoded by KLMA_10707.
- H+ + GDP + mannan → GDP-alpha-D-mannose in the cytoplasm. GDP-alpha-D-mannose[c]<=>GDP[c]+mannan[c], encoded by KLMA_80049.
- GDP-alpha-D-mannose → H+ + GDP + mannan in the cytoplasm. GDP-alpha-D-mannose[c]<=>GDP[c]+mannan[c], encoded by KLMA_80049.
- mannan + G10614 → G10620 + G10737 in the cytoplasm. G10614[c]+mannan[c]<=>G10620[c]+G10737[c], encoded by KLMA_70427.
- G00003 + G10620 → G00002 + G10614 in the cytoplasm. G00002[c]+G10614[c]<=>G00003[c]+G10620[c], encoded by KLMA_80292.
- G00002 + G10619 → G00001 + G10610 in the cytoplasm. G00001[c]+G10610[c]<=>G00002[c]+G10619[c], encoded by KLMA_40126 and KLMA_50144.
- G00001 + G10610 → G00002 + G10619 in the cytoplasm. G00001[c]+G10610[c]<=>G00002[c]+G10619[c], encoded by KLMA_40126 and KLMA_50144.
- G00002 + G10614 → G00003 + G10620 in the cytoplasm. G00002[c]+G10614[c]<=>G00003[c]+G10620[c], encoded by KLMA_80292.
- G00003 + G10614 → G10620 + G00004 in the cytoplasm. G00003[c]+G10614[c]<=>G00004[c]+G10620[c], encoded by KLMA_40539.
- G10620 + G00004 → G00003 + G10614 in the cytoplasm. G00003[c]+G10614[c]<=>G00004[c]+G10620[c], encoded by KLMA_40539.
- G10614 + G00005 → G10620 + G10526 in the cytoplasm. GDP-mannose:glycolipid 1,2-alpha-D-mannosyltransferase, encoded by KLMA_80151.
- G10620 + G10526 → G10614 + G00005 in the cytoplasm. GDP-mannose:glycolipid 1,2-alpha-D-mannosyltransferase, encoded by KLMA_80151.
- G10620 + G00005 → G10614 + G00004 in the cytoplasm. G00004[c]+G10614[c]<=>G00005[c]+G10620[c], encoded by KLMA_40539.
- G10614 + G00004 → G10620 + G00005 in the cytoplasm. G00004[c]+G10614[c]<=>G00005[c]+G10620[c], encoded by KLMA_40539.
- G10620 + G00006 → G10614 + G10526 in the cytoplasm. GDP-mannose:glycolipid 1,2-alpha-D-mannosyltransferase, encoded by KLMA_80151.
- G10614 + G10526 → G10620 + G00006 in the cytoplasm. GDP-mannose:glycolipid 1,2-alpha-D-mannosyltransferase, encoded by KLMA_80151.
- G00006 + G10617 → G10622 + G10595 in the cytoplasm. G00006[c]+G10617[c]<=>G10595[c]+G10622[c], encoded by KLMA_80379.
- G10622 + G10595 → G00006 + G10617 in the cytoplasm. G00006[c]+G10617[c]<=>G10595[c]+G10622[c], encoded by KLMA_80379.
- G10595 + G10617 → G10622 + G10596 in the cytoplasm. G10595[c]+G10617[c]<=>G10596[c]+G10622[c], encoded by KLMA_50609.
- G10622 + G10596 → G10595 + G10617 in the cytoplasm. G10595[c]+G10617[c]<=>G10596[c]+G10622[c], encoded by KLMA_50609.
- G10617 + G10596 → G10622 + G10597 in the cytoplasm. G10596[c]+G10617[c]<=>G10597[c]+G10622[c], encoded by KLMA_70199.
- G10622 + G10597 → G10617 + G10596 in the cytoplasm. G10596[c]+G10617[c]<=>G10597[c]+G10622[c], encoded by KLMA_70199.
- G10617 + G10597 → G00007 + G10622 in the cytoplasm. G10597[c]+G10617[c]<=>G00007[c]+G10622[c], encoded by KLMA_50609.
- G00007 + G10618 → G10598 + G10622 in the cytoplasm. G00007[c]+G10618[c]<=>G10598[c]+G10622[c], encoded by KLMA_80037.
- G10598 + G10622 → G00007 + G10618 in the cytoplasm. G00007[c]+G10618[c]<=>G10598[c]+G10622[c], encoded by KLMA_80037.
- G00007 + G10622 → G10617 + G10597 in the cytoplasm. G10597[c]+G10617[c]<=>G00007[c]+G10622[c], encoded by KLMA_50609.
- G10617 + 6-(alpha-D-glucosaminyl)-O-acyl-1-phosphatidyl-1D-myo-inositol → G10622 + 6-O-[alpha-D-mannosyl-(1->4)-alpha-D-glucosaminyl]-O-acyl-1-phosphatidyl-1D-myo-inositol in the cytoplasm. 6-(alpha-D-glucosaminyl)-O-acyl-1-phosphatidyl-1D-myo-inositol[c]+G10617[c]=>6-O-[alpha-D-mannosyl-(1->4)-alpha-D-glucosaminyl]-O-acyl-1-phosphatidyl-1D-myo-inositol[c]+G10622[c], encoded by KLMA_20687.
- G10622 + G10599 → G10598 + G10618 in the cytoplasm. G10598[c]+G10618[c]<=>G10599[c]+G10622[c], encoded by KLMA_30269.
- G10598 + G10618 → G10622 + G10599 in the cytoplasm. G10598[c]+G10618[c]<=>G10599[c]+G10622[c], encoded by KLMA_30269.
- G10618 + G10599 → G10622 + G00008 in the cytoplasm. G10599[c]+G10618[c]<=>G00008[c]+G10622[c], encoded by KLMA_60055.
- G00008 + protein asparagine → dolichyl diphosphate + G00009 in the cytoplasm. G00008[c]+protein asparagine[c]<=>dolichyl diphosphate[c]+G00009[c], encoded by KLMA_30378.
- H2O + dolichyl diphosphate → H+ + phosphate + dolichyl phosphate in the cytoplasm. Dolichyl-diphosphate phosphohydrolase, encoded by KLMA_50192.
- dolichyl diphosphate + G00009 → G00008 + protein asparagine in the cytoplasm. G00008[c]+protein asparagine[c]<=>dolichyl diphosphate[c]+G00009[c], encoded by KLMA_30378.
- protein asparagine + dolichyl diphosphooligosaccharide → H+ + dolichyl diphosphate + glycoprotein with the oligosaccharide chain attached by N-glycosyl linkage to protein L-asparagine in the cytoplasm. Dolichyl-diphosphooligosaccharide:protein-L-asparagine oligopolysaccharidotransferase, encoded by KLMA_50597.